One subsystem of AGORA2 Staphylococcus aureus M1092, a genome-scale metabolic model of Staphylococcus aureus M1092, version 2.01: 6 reactions and 6 genes.

reaction | equation | compartment | EC | gene rule | PMID
D-Fructose 1-Phosphate D-Glyceraldehyde-3-Phosphate-Lyase | D-Fructose 1-phosphate <=> Dihydroxyacetone phosphate + D-Glyceraldehyde | cytosol | 4.1.2.13 | U5M_RS04470 | -
Hexokinase (D-Mannose:ATP) | ATP + D-Mannose => ADP + H+ + D-Mannose 6-phosphate | cytosol | 2.7.1.1, 2.7.1.7 | - | -
Mannose-6-Phosphate Isomerase | D-Mannose 6-phosphate <=> D-Fructose 6-phosphate | cytosol | 5.3.1.8 | U5M_RS07010 or U5M_RS04560 | -
mannitol-1-phosphate 5-dehydrogenase | D-Mannitol 1-phosphate + NAD+ <=> D-Fructose 6-phosphate + H+ + NADH | cytosol | 1.1.1.17 | U5M_RS04615 | -
Phosphomannomutase | D-Mannose 1-phosphate <=> D-Mannose 6-phosphate | cytosol | 5.4.2.8 | U5M_RS06265 | -
Hexokinase (D-Fructose:ATP) | ATP + D-Fructose => ADP + D-Fructose 6-phosphate + H+ | cytosol | 2.7.1.1, 2.7.1.4 | U5M_RS17410 | -

Subsystem: Fructose and mannose metabolism